Path2Models BMID000000140891: Lipoic acid metabolism
Organism: Akkermansia muciniphila (strain ATCC BAA-835)
6 reactions and 3 genes.
The model assigns no subsystems; reactions are grouped by the KEGG pathway of their KEGG reaction, so a group may be only a fragment of its pathway. Arrows are two-way because the pipeline did not curate directions.

reaction | equation | compartment | EC | gene rule | PMID
R07771 | AMP + a [lipoyl-carrier protein] N6-lipoyl-L-lysine ⇌ lipoyl-AMP(1-) + apoprotein | intracellular | 2.7.7.63 | Amuc_1526 | -
ATP:lipoate adenylyltransferase | H(+) + lipoate + ATP ⇌ diphosphate(3-) + lipoyl-AMP(1-) | intracellular | 2.7.7.63 | Amuc_1526 | -
lipoyl-[acp]:protein N6-lipoyltransferase | holo-[acyl-carrier protein] + a [lipoyl-carrier protein] N6-lipoyl-L-lysine ⇌ Lipoyl-[acp] + apoprotein | intracellular | 2.3.1.181 | Amuc_0665 | -
octanoyl-[acp]:sulfur sulfurtransferase | 2 5'-deoxyadenosine + 2 L-methionine zwitterion + Lipoyl-[acp] ⇌ 2 S-adenosyl-L-methionine + 2 a sulfur acceptor + octanoyl-[acyl-carrier protein] | intracellular | 2.8.1.8 | Amuc_1092 | -
protein N6-(octanoyl)lysine:sulfur sulfurtransferase | 2 5'-deoxyadenosine + 2 L-methionine zwitterion + a [lipoyl-carrier protein] N6-lipoyl-L-lysine ⇌ 2 S-adenosyl-L-methionine + Protein N6-(octanoyl)lysine + 2 a sulfur acceptor | intracellular | 2.8.1.8 | Amuc_1092 | -
octanoyl-[acp]:protein N6-octanoyltransferase | apoprotein + octanoyl-[acyl-carrier protein] ⇌ Protein N6-(octanoyl)lysine + holo-[acyl-carrier protein] | intracellular | 2.3.1.181 | Amuc_0665 | -

Genes: Amuc_1092, Amuc_0665, Amuc_1526